Aminoacyl-tRNA biosynthesis - Wolbachia endosymbiont of Liriomyza huidobrensis wLhui
KEGG pathway wenl00970
Organism: Wolbachia endosymbiont of Liriomyza huidobrensis wLhui (Prokaryotes > Bacteria > Alphaproteobacteria > Rickettsiales)
Projected from a reference pathway through KEGG orthologs, so not all of it need apply to this organism.
Only part of this genome's gene assignments is listed here.
Class: Genetic Information Processing > Translation

Reactions
- L-Asparaginyl-tRNA(Asn) => L-Aspartyl-tRNA(Asn). L-Asparaginyl-tRNA(Asn) + L-Glutamate + Orthophosphate + ADP <=> L-Aspartyl-tRNA(Asn) + L-Glutamine + ATP + H2O (R04212, EC 6.3.5.6). Catalysed by aspartyl-tRNA(Asn)/glutamyl-tRNA(Gln) amidotransferase subunit B: gatB (ACFDSB_05775).
- Glutaminyl-tRNA => L-Glutamyl-tRNA(Gln). Glutaminyl-tRNA + L-Glutamate + Orthophosphate + ADP <=> L-Glutamyl-tRNA(Gln) + L-Glutamine + ATP + H2O (R03905, EC 6.3.5.7). Catalysed by aspartyl-tRNA(Asn)/glutamyl-tRNA(Gln) amidotransferase subunit B: gatB.
- L-Glutamate => L-Glutamyl-tRNA(Glu). tRNA(Glu) + L-Glutamate + ATP <=> L-Glutamyl-tRNA(Glu) + Diphosphate + AMP (R05578, EC 6.1.1.17). Catalysed by glutamyl-tRNA synthetase: gltX (ACFDSB_00985), gltX (ACFDSB_01970).
